Pathway: Phenazine biosynthesis - Amycolatopsis sp. FBCC-B4732
KEGG pathway aprt00405
Organism: Amycolatopsis sp. FBCC-B4732 (Prokaryotes > Bacteria > Actinomycetota > Amycolatopsis)
The steps and any description are KEGG's general ones. This genome's genes are matched to them by orthology.
Only part of this genome's gene assignments is listed here.
Class: Metabolism > Biosynthesis of other secondary metabolites

Reactions
Chorismate => Anthranilate. Chorismate + L-Glutamine <=> Anthranilate + Pyruvate + L-Glutamate (R00986, EC 4.1.3.27). Catalysed by anthranilate synthase component I: MUY14_25000.
